EMBL GEMs Lascolabacillus massiliensis SIT8: TCA cycle
Organism: Lascolabacillus massiliensis SIT8
4 reactions and 6 genes.
The model file names no subsystems; reactions are grouped by the subsystem or pathway that their identifiers have in BiGG, VMH, KEGG or MetaCyc, so a group may be only a fragment of its pathway.

1. 2-oxoglutarate synthase (rev) (OOR3r), EC 1.2.7.3
   2-Oxoglutarate + CoA + H+ + Oxidized ferredoxin -> CO2 + Succinyl-CoA + Reduced ferredoxin  (cytosol)

2. Pyruvate carboxylase (PC), EC 6.4.1.1
   ATP + Bicarbonate + Pyruvate -> ADP + H+ + Oxaloacetate + Phosphate  (cytosol)
   Genes: WP_053826248.1 or (WP_045089676.1 and WP_045090087.1)

3. Pyruvate dehydrogenase (dihydrolipoamide dehydrogenase) reversible (PDHcr), EC 1.8.1.4
   NAD+ + Dihydrolipoamide -> H+ + NADH + Lipoamide  (cytosol)
   Genes: WP_045090137.1 or WP_053826030.1

4. Oxoglutarate dehydrogenase (lipoamide) (AKGDa), EC 1.2.4.2
   2-Oxoglutarate + H+ + Lipoamide <-> CO2 + S Succinyldihydrolipoamide  (cytosol)
   Genes: WP_053826938.1

Genes: WP_053826938.1, WP_053826248.1, WP_045089676.1, WP_045090087.1, WP_045090137.1, WP_053826030.1